One subsystem of NP_bin_8_pep (JianfengLiu1/Biohydrogen_GEMs_iMeta), a genome-scale metabolic model of an organism or community that the file does not name: 3 reactions and 2 genes.
The model file names no subsystems; reactions are grouped by the subsystem or pathway that their identifiers have in BiGG, VMH, KEGG or MetaCyc, so a group may be only a fragment of its pathway.

- CTP + D-Tagatose 6-phosphate => CDP + H+ + D-Tagatose 1,6-biphosphate in the cytosol. CT6PT, encoded by NP_bin_8_GM000913.
- Beta D-Galactose => D-Galactose in the cytosol. Aldose 1-epimerase (galactose) (EC 5.1.3.3), encoded by NP_bin_8_GM000470. Rhea 28675, 28676; MetaNetX MNXR99987.
- D-Tagatose 6-phosphate + UTP => H+ + D-Tagatose 1,6-biphosphate + UDP in the cytosol. UT6PT, encoded by NP_bin_8_GM000913.

Genes: NP_bin_8_GM000913, NP_bin_8_GM000470

Subsystem: Galactose metabolism